One subsystem of Lactobacillus parabuchneri strain FAM23168 (Tjmoutinho/Lactobacillus), a genome-scale metabolic model of Lentilactobacillus parabuchneri: 101 reactions and 101 genes.
The model file names no subsystems; reactions are grouped by the subsystem or pathway that their identifiers have in BiGG, VMH, KEGG or MetaCyc, so a group may be only a fragment of its pathway.

1. hydrogenase (ubiquinone-8: 2 protons), EC 1.18.99.1
   2 H+ [cytosol] + H2 [cytosol] + Ubiquinone-8 [cytosol] -> 2 H+ [extracellular] + Ubiquinol-8 [cytosol]
   Genes: 152331_._22_._peg_._1627

2. L-methionine R-oxide transport via ABC system
   H2O [cytosol] + ATP [cytosol] + L-methionine R-oxide [extracellular] -> ADP [cytosol] + Phosphate [cytosol] + H+ [cytosol] + L-methionine R-oxide [cytosol]
   Genes: (152331_._22_._peg_._1313 or 152331_._22_._peg_._2282) and (152331_._22_._peg_._1314 or 152331_._22_._peg_._2281)

3. Lead (Pb+2) ABC transporter
   H2O [cytosol] + ATP [cytosol] + Pb [cytosol] -> ADP [cytosol] + Phosphate [cytosol] + H+ [cytosol] + Pb [extracellular]
   Genes: 152331_._22_._peg_._1445 or 152331_._22_._peg_._544 or 152331_._22_._peg_._690

4. glycine transport in/out via proton symport, EC 2.A.3.1.-
   Glycine [extracellular] + H+ [extracellular] <-> Glycine [cytosol] + H+ [cytosol]
   Genes: 152331_._22_._peg_._1888 or 152331_._22_._peg_._2205 or 152331_._22_._peg_._900

5. oligopeptide-transporting ATPase, EC 3.6.3.23, 3.A.1.5.-
   H2O [cytosol] + ATP [cytosol] + L-alanylglycine [extracellular] -> ADP [cytosol] + Phosphate [cytosol] + H+ [cytosol] + L-alanylglycine [cytosol]
   Genes: (152331_._22_._peg_._1052 or 152331_._22_._peg_._1422) or (152331_._22_._peg_._1054 or 152331_._22_._peg_._1420) or (152331_._22_._peg_._1051 or 152331_._22_._peg_._1421) or (152331_._22_._peg_._1055 or 152331_._22_._peg_._1296 or 152331_._22_._peg_._1298 or 152331_._22_._peg_._1417 or 152331_._22_._peg_._1418 or 152331_._22_._peg_._1916 or 152331_._22_._peg_._2000 or 152331_._22_._peg_._258 or 152331_._22_._peg_._279 or 152331_._22_._peg_._600 or 152331_._22_._peg_._641 or 152331_._22_._peg_._666 or 152331_._22_._peg_._734 or 152331_._22_._peg_._741 or 152331_._22_._peg_._769 or 152331_._22_._peg_._796 or 152331_._22_._peg_._830)

6. Dipeptide transport via ABC system (ala-thr), EC 3.A.1.5.-
   H2O [cytosol] + ATP [cytosol] + ala-L-Thr-L [extracellular] -> ADP [cytosol] + Phosphate [cytosol] + H+ [cytosol] + ala-L-Thr-L [cytosol]
   Genes: (152331_._22_._peg_._1052 or 152331_._22_._peg_._1422) or (152331_._22_._peg_._1054 or 152331_._22_._peg_._1420) or (152331_._22_._peg_._1051 or 152331_._22_._peg_._1421) or (152331_._22_._peg_._1055 or 152331_._22_._peg_._1296 or 152331_._22_._peg_._1298 or 152331_._22_._peg_._1417 or 152331_._22_._peg_._1418 or 152331_._22_._peg_._1916 or 152331_._22_._peg_._2000 or 152331_._22_._peg_._258 or 152331_._22_._peg_._279 or 152331_._22_._peg_._600 or 152331_._22_._peg_._641 or 152331_._22_._peg_._666 or 152331_._22_._peg_._734 or 152331_._22_._peg_._741 or 152331_._22_._peg_._769 or 152331_._22_._peg_._796 or 152331_._22_._peg_._830)

7. Dipeptide transport via ABC system (ala-glu), EC 3.A.1.5.-
   H2O [cytosol] + ATP [cytosol] + ala-L-glu-L [extracellular] -> ADP [cytosol] + Phosphate [cytosol] + H+ [cytosol] + ala-L-glu-L [cytosol]
   Genes: (152331_._22_._peg_._1052 or 152331_._22_._peg_._1422) or (152331_._22_._peg_._1054 or 152331_._22_._peg_._1420) or (152331_._22_._peg_._1051 or 152331_._22_._peg_._1421) or (152331_._22_._peg_._1055 or 152331_._22_._peg_._1296 or 152331_._22_._peg_._1298 or 152331_._22_._peg_._1417 or 152331_._22_._peg_._1418 or 152331_._22_._peg_._1916 or 152331_._22_._peg_._2000 or 152331_._22_._peg_._258 or 152331_._22_._peg_._279 or 152331_._22_._peg_._600 or 152331_._22_._peg_._641 or 152331_._22_._peg_._666 or 152331_._22_._peg_._734 or 152331_._22_._peg_._741 or 152331_._22_._peg_._769 or 152331_._22_._peg_._796 or 152331_._22_._peg_._830)

8. salicin transport via PEP:Pyr PTS
   Phosphoenolpyruvate [cytosol] + Salicin [extracellular] <-> Pyruvate [cytosol] + Salicin-6P [cytosol]
   Genes: 152331_._22_._peg_._1614

9. D-glucosamine transport via PEP:Pyr PTS
   Phosphoenolpyruvate [cytosol] + GLUM [extracellular] <-> Pyruvate [cytosol] + D-Glucosamine phosphate [cytosol]
   Genes: 152331_._22_._peg_._1614

10. D-fructose transport via PEP:Pyr PTS
   Phosphoenolpyruvate [cytosol] + D-Fructose [extracellular] <-> Pyruvate [cytosol] + D-fructose-1-phosphate [cytosol]
   Genes: 152331_._22_._peg_._1614

11. mannitol transport via PEP:Pyr PTS
   Phosphoenolpyruvate [cytosol] + D-Mannitol [extracellular] <-> Pyruvate [cytosol] + D-mannitol-1-phosphate [cytosol]
   Genes: 152331_._22_._peg_._1614

12. maltose transport via PEP:Pyr PTS
   Phosphoenolpyruvate [cytosol] + Maltose [extracellular] <-> Pyruvate [cytosol] + maltose-6-phosphate [cytosol]
   Genes: 152331_._22_._peg_._1614

13. sucrose transport via PEP:Pyr PTS
   Phosphoenolpyruvate [cytosol] + Sucrose [extracellular] <-> Pyruvate [cytosol] + 6-Phosphosucrose [cytosol]
   Genes: 152331_._22_._peg_._1614 and 152331_._22_._peg_._948 and 152331_._22_._peg_._948

14. Galactitol transport via PEP:Pyr PTS
   Phosphoenolpyruvate [cytosol] + Dulcose [extracellular] <-> Pyruvate [cytosol] + Galactitol 1-phosphate [cytosol]
   Genes: 152331_._22_._peg_._1614

15. N-Acetyl-D-glucosamine transport via PEP:Pyr PTS
   Phosphoenolpyruvate [cytosol] + N-Acetyl-D-glucosamine [extracellular] <-> Pyruvate [cytosol] + N-Acetyl-D-glucosamine 6-phosphate [cytosol]
   Genes: 152331_._22_._peg_._1614

16. arbutin transport via PEP:Pyr PTS
   Phosphoenolpyruvate [cytosol] + Ursin [extracellular] <-> Pyruvate [cytosol] + Arbutin-6P [cytosol]
   Genes: 152331_._22_._peg_._1614

17. D-sorbitol transport via PEP:Pyr PTS
   Phosphoenolpyruvate [cytosol] + Sorbitol [extracellular] <-> Pyruvate [cytosol] + Sorbitol 6-phosphate [cytosol]
   Genes: 152331_._22_._peg_._1614

18. D-mannose transport via PEP:Pyr PTS
   Phosphoenolpyruvate [cytosol] + D-Mannose [extracellular] <-> Pyruvate [cytosol] + D-mannose-6-phosphate [cytosol]
   Genes: 152331_._22_._peg_._1758 or (152331_._22_._peg_._1614 and 152331_._22_._peg_._1756 and 152331_._22_._peg_._1756 and 152331_._22_._peg_._1757)

19. D-glucose transport via PEP:Pyr PTS
   D-Glucose [extracellular] + Phosphoenolpyruvate [cytosol] <-> Pyruvate [cytosol] + D-glucose-6-phosphate [cytosol]
   Genes: 152331_._22_._peg_._1614

20. trehalose transport via PEP:Pyr PTS
   Phosphoenolpyruvate [cytosol] + TRHL [extracellular] <-> Pyruvate [cytosol] + Trehalose 6-phosphate [cytosol]
   Genes: 152331_._22_._peg_._1614

21. Cadmium-translocating P-type ATPase, EC 3.6.3.3, 3.6.3.46, 3.A.3.-.-
   H2O [cytosol] + ATP [cytosol] + Cd2+ [cytosol] -> ADP [cytosol] + Phosphate [cytosol] + H+ [cytosol] + Cd2+ [extracellular]
   Genes: 152331_._22_._peg_._1445 or 152331_._22_._peg_._544 or 152331_._22_._peg_._690

22. ATP phosphohydrolase (glycerol-3-phosphate-importing), EC 3.6.3.20, 7.6.2.j
   H2O [cytosol] + ATP [cytosol] + Glycerol-3-phosphate [extracellular] -> ADP [cytosol] + Phosphate [cytosol] + H+ [cytosol] + Glycerol-3-phosphate [cytosol]
   Genes: 152331_._22_._peg_._749 or 152331_._22_._peg_._747 or 152331_._22_._peg_._748

23. H2Ot5
   H2O [cytosol] -> H2O [extracellular]

24. Na+/glutamate symport
   L-Glutamate [extracellular] + Na+ [extracellular] <-> L-Glutamate [cytosol] + Na+ [cytosol]
   Genes: 152331_._22_._peg_._50

25. NAD(P) transhydrogenase, EC 1.6.1.1
   NADH [cytosol] + NADP [cytosol] + 2 H+ [extracellular] <-> NAD [cytosol] + NADPH [cytosol] + 2 H+ [cytosol]
   Genes: (152331_._22_._peg_._1395 or 152331_._22_._peg_._1396) and 152331_._22_._peg_._1397

26. L-arabinose transport via proton symport
   H+ [extracellular] + L-Arabinose [extracellular] <-> H+ [cytosol] + L-Arabinose [cytosol]
   Genes: 152331_._22_._peg_._1132 or 152331_._22_._peg_._708

27. oligopeptide-transporting ATPase, EC 3.6.3.23, 3.A.1.5.-
   H2O [cytosol] + ATP [cytosol] + Cys-Gly [extracellular] -> ADP [cytosol] + Phosphate [cytosol] + H+ [cytosol] + Cys-Gly [cytosol]
   Genes: (152331_._22_._peg_._1052 or 152331_._22_._peg_._1422) or (152331_._22_._peg_._1054 or 152331_._22_._peg_._1420) or (152331_._22_._peg_._1051 or 152331_._22_._peg_._1421) or (152331_._22_._peg_._1055 or 152331_._22_._peg_._1296 or 152331_._22_._peg_._1298 or 152331_._22_._peg_._1417 or 152331_._22_._peg_._1418 or 152331_._22_._peg_._1916 or 152331_._22_._peg_._2000 or 152331_._22_._peg_._258 or 152331_._22_._peg_._279 or 152331_._22_._peg_._600 or 152331_._22_._peg_._641 or 152331_._22_._peg_._666 or 152331_._22_._peg_._734 or 152331_._22_._peg_._741 or 152331_._22_._peg_._769 or 152331_._22_._peg_._796 or 152331_._22_._peg_._830)

28. D-gluconate transport via proton symport, reversible
   H+ [extracellular] + GLCN [extracellular] <-> H+ [cytosol] + GLCN [cytosol]
   Genes: 152331_._22_._peg_._1584 or 152331_._22_._peg_._807

29. Ammonia transport via diffusion
   NH3 [extracellular] <-> NH3 [cytosol]
   Genes: 152331_._22_._peg_._502

30. arginine/ornithine antiporter
   L-Arginine [extracellular] + Ornithine [cytosol] <-> L-Arginine [cytosol] + Ornithine [extracellular]
   Genes: 152331_._22_._peg_._1367 or 152331_._22_._peg_._395 or 152331_._22_._peg_._771

31. oligopeptide-transporting ATPase, EC 3.6.3.23, 3.A.1.5.-
   H2O [cytosol] + ATP [cytosol] + Gly-Met [extracellular] -> ADP [cytosol] + Phosphate [cytosol] + H+ [cytosol] + Gly-Met [cytosol]
   Genes: (152331_._22_._peg_._1052 or 152331_._22_._peg_._1422) or (152331_._22_._peg_._1054 or 152331_._22_._peg_._1420) or (152331_._22_._peg_._1051 or 152331_._22_._peg_._1421) or (152331_._22_._peg_._1055 or 152331_._22_._peg_._1296 or 152331_._22_._peg_._1298 or 152331_._22_._peg_._1417 or 152331_._22_._peg_._1418 or 152331_._22_._peg_._1916 or 152331_._22_._peg_._2000 or 152331_._22_._peg_._258 or 152331_._22_._peg_._279 or 152331_._22_._peg_._600 or 152331_._22_._peg_._641 or 152331_._22_._peg_._666 or 152331_._22_._peg_._734 or 152331_._22_._peg_._741 or 152331_._22_._peg_._769 or 152331_._22_._peg_._796 or 152331_._22_._peg_._830)

32. phosphate-transporting ATPase, EC 3.6.3.27, 3.A.1.7.-, 7.3.2.1
   H2O [cytosol] + ATP [cytosol] + Phosphate [extracellular] <-> ADP [cytosol] + 2 Phosphate [cytosol] + H+ [cytosol]
   Genes: (152331_._22_._peg_._1122 or 152331_._22_._peg_._1824 or 152331_._22_._peg_._939) and (152331_._22_._peg_._1825 or 152331_._22_._peg_._940) and (152331_._22_._peg_._1826 or 152331_._22_._peg_._941) and (152331_._22_._peg_._1827 or 152331_._22_._peg_._1828 or 152331_._22_._peg_._942 or 152331_._22_._peg_._943)

33. nonpolar-amino-acid-transporting ATPase, EC 3.6.3.22
   H2O [cytosol] + ATP [cytosol] + L-Methionine [extracellular] -> ADP [cytosol] + Phosphate [cytosol] + L-Methionine [cytosol] + H+ [cytosol]
   Genes: (152331_._22_._peg_._1313 or 152331_._22_._peg_._2282) and (152331_._22_._peg_._1314 or 152331_._22_._peg_._2281)

34. cytochrome oxidase bo3 (ubiquinol-8: 2.5 protons)
   0.5 O2 [cytosol] + 2.5 H+ [cytosol] + Ubiquinol-8 [cytosol] -> H2O [cytosol] + 2.5 H+ [extracellular] + Ubiquinone-8 [cytosol]
   Genes: 152331_._22_._peg_._1627 and 152331_._22_._peg_._1628

35. zinc transport via ABC system, EC 3.A.1.15.-, 7.2.2.s
   H2O [cytosol] + ATP [cytosol] + Zn2+ [extracellular] -> ADP [cytosol] + Phosphate [cytosol] + Zn2+ [cytosol] + H+ [cytosol]
   Genes: 152331_._22_._peg_._1647

36. oligopeptide-transporting ATPase, EC 3.6.3.23, 3.A.1.5.-
   H2O [cytosol] + ATP [cytosol] + ala-L-asp-L [extracellular] -> ADP [cytosol] + Phosphate [cytosol] + H+ [cytosol] + ala-L-asp-L [cytosol]
   Genes: (152331_._22_._peg_._1052 or 152331_._22_._peg_._1422) or (152331_._22_._peg_._1054 or 152331_._22_._peg_._1420) or (152331_._22_._peg_._1051 or 152331_._22_._peg_._1421) or (152331_._22_._peg_._1055 or 152331_._22_._peg_._1296 or 152331_._22_._peg_._1298 or 152331_._22_._peg_._1417 or 152331_._22_._peg_._1418 or 152331_._22_._peg_._1916 or 152331_._22_._peg_._2000 or 152331_._22_._peg_._258 or 152331_._22_._peg_._279 or 152331_._22_._peg_._600 or 152331_._22_._peg_._641 or 152331_._22_._peg_._666 or 152331_._22_._peg_._734 or 152331_._22_._peg_._741 or 152331_._22_._peg_._769 or 152331_._22_._peg_._796 or 152331_._22_._peg_._830)

37. 2-dehydro-3-deoxy-D-gluconate transport via proton symport, reversible
   H+ [extracellular] + 2-keto-3-deoxygluconate [extracellular] <-> H+ [cytosol] + 2-keto-3-deoxygluconate [cytosol]
   Genes: 152331_._22_._peg_._800

38. Gly-Phe ABC transporters, EC 3.A.1.5.-
   H2O [cytosol] + ATP [cytosol] + Gly-Phe [extracellular] -> ADP [cytosol] + Phosphate [cytosol] + H+ [cytosol] + Gly-Phe [cytosol]
   Genes: (152331_._22_._peg_._1052 or 152331_._22_._peg_._1422) or (152331_._22_._peg_._1054 or 152331_._22_._peg_._1420) or (152331_._22_._peg_._1051 or 152331_._22_._peg_._1421) or (152331_._22_._peg_._1055 or 152331_._22_._peg_._1296 or 152331_._22_._peg_._1298 or 152331_._22_._peg_._1417 or 152331_._22_._peg_._1418 or 152331_._22_._peg_._1916 or 152331_._22_._peg_._2000 or 152331_._22_._peg_._258 or 152331_._22_._peg_._279 or 152331_._22_._peg_._600 or 152331_._22_._peg_._641 or 152331_._22_._peg_._666 or 152331_._22_._peg_._734 or 152331_._22_._peg_._741 or 152331_._22_._peg_._769 or 152331_._22_._peg_._796 or 152331_._22_._peg_._830)

39. D-serine transport via proton symport, EC 2.A.3.1.-
   H+ [extracellular] + D-Serine [extracellular] <-> H+ [cytosol] + D-Serine [cytosol]
   Genes: 152331_._22_._peg_._1888 or 152331_._22_._peg_._2205 or 152331_._22_._peg_._900

40. SERt2, EC 2.A.42.-.-
   L-Serine [extracellular] + H+ [extracellular] <-> L-Serine [cytosol] + H+ [cytosol]
   Genes: 152331_._22_._peg_._1888 or 152331_._22_._peg_._2205 or 152331_._22_._peg_._900

41. D-xylose transport in via proton symport
   H+ [extracellular] + Xylose [extracellular] <-> H+ [cytosol] + Xylose [cytosol]
   Genes: (152331_._22_._peg_._1132 or 152331_._22_._peg_._708) or (152331_._22_._peg_._1386 or 152331_._22_._peg_._466)

42. D-methionine transport via ABC system, EC 7.4.2.j
   H2O [cytosol] + ATP [cytosol] + D-Methionine [extracellular] -> ADP [cytosol] + Phosphate [cytosol] + H+ [cytosol] + D-Methionine [cytosol]
   Genes: (152331_._22_._peg_._1313 or 152331_._22_._peg_._2282) and (152331_._22_._peg_._1314 or 152331_._22_._peg_._2281)

43. Butyro-betaine ABC transport
   H2O [cytosol] + ATP [cytosol] + Butyro-betaine [extracellular] -> ADP [cytosol] + Phosphate [cytosol] + H+ [cytosol] + Butyro-betaine [cytosol]
   Genes: (152331_._22_._peg_._1225 or 152331_._22_._peg_._1560) and (152331_._22_._peg_._1225 or 152331_._22_._peg_._1561) and 152331_._22_._peg_._1559

44. Gly-Cys ABC transporters, EC 3.A.1.5.-
   H2O [cytosol] + ATP [cytosol] + Gly-Cys [extracellular] -> ADP [cytosol] + Phosphate [cytosol] + H+ [cytosol] + Gly-Cys [cytosol]
   Genes: (152331_._22_._peg_._1052 or 152331_._22_._peg_._1422) or (152331_._22_._peg_._1054 or 152331_._22_._peg_._1420) or (152331_._22_._peg_._1051 or 152331_._22_._peg_._1421) or (152331_._22_._peg_._1055 or 152331_._22_._peg_._1296 or 152331_._22_._peg_._1298 or 152331_._22_._peg_._1417 or 152331_._22_._peg_._1418 or 152331_._22_._peg_._1916 or 152331_._22_._peg_._2000 or 152331_._22_._peg_._258 or 152331_._22_._peg_._279 or 152331_._22_._peg_._600 or 152331_._22_._peg_._641 or 152331_._22_._peg_._666 or 152331_._22_._peg_._734 or 152331_._22_._peg_._741 or 152331_._22_._peg_._769 or 152331_._22_._peg_._796 or 152331_._22_._peg_._830)

45. Xanthine ion-coupled transport, EC 2.A.40.-.-
   H+ [extracellular] + XAN [extracellular] <-> H+ [cytosol] + XAN [cytosol]
   Genes: 152331_._22_._peg_._228 or 152331_._22_._peg_._404

46. oligopeptide-transporting ATPase, EC 3.6.3.23, 3.A.1.5.-
   H2O [cytosol] + ATP [cytosol] + Gly-Gln [extracellular] -> ADP [cytosol] + Phosphate [cytosol] + H+ [cytosol] + Gly-Gln [cytosol]
   Genes: (152331_._22_._peg_._1052 or 152331_._22_._peg_._1422) or (152331_._22_._peg_._1054 or 152331_._22_._peg_._1420) or (152331_._22_._peg_._1051 or 152331_._22_._peg_._1421) or (152331_._22_._peg_._1055 or 152331_._22_._peg_._1296 or 152331_._22_._peg_._1298 or 152331_._22_._peg_._1417 or 152331_._22_._peg_._1418 or 152331_._22_._peg_._1916 or 152331_._22_._peg_._2000 or 152331_._22_._peg_._258 or 152331_._22_._peg_._279 or 152331_._22_._peg_._600 or 152331_._22_._peg_._641 or 152331_._22_._peg_._666 or 152331_._22_._peg_._734 or 152331_._22_._peg_._741 or 152331_._22_._peg_._769 or 152331_._22_._peg_._796 or 152331_._22_._peg_._830)

47. allantoin transport in via proton symport
   H+ [extracellular] + Allantoin [extracellular] <-> H+ [cytosol] + Allantoin [cytosol]
   Genes: 152331_._22_._peg_._1160 or 152331_._22_._peg_._527

48. riboflavin transport in via proton symport
   H+ [extracellular] + Riboflavin [extracellular] <-> H+ [cytosol] + Riboflavin [cytosol]
   Genes: 152331_._22_._peg_._2121

49. D-alanine transport via proton symport, EC 2.A.3.1.-
   H+ [extracellular] + D-Alanine [extracellular] <-> H+ [cytosol] + D-Alanine [cytosol]
   Genes: (152331_._22_._peg_._1888 or 152331_._22_._peg_._2205 or 152331_._22_._peg_._900) or (152331_._22_._peg_._1888 or 152331_._22_._peg_._2205 or 152331_._22_._peg_._900)

50. D-galactose transport in via proton symport
   H+ [extracellular] + Galactose [extracellular] <-> H+ [cytosol] + Galactose [cytosol]
   Genes: (152331_._22_._peg_._1132 or 152331_._22_._peg_._708) or 152331_._22_._peg_._825

51. cytosine transport in via proton symport
   H+ [extracellular] + Cytosine [extracellular] <-> H+ [cytosol] + Cytosine [cytosol]
   Genes: 152331_._22_._peg_._1160 or 152331_._22_._peg_._527

52. Thiamine transporter
   H+ [extracellular] + Thiamin [extracellular] <-> H+ [cytosol] + Thiamin [cytosol]
   Genes: 152331_._22_._peg_._1160 or 152331_._22_._peg_._527

53. L-lysine reversible transport via proton symport
   L-Lysine [extracellular] + H+ [extracellular] <-> L-Lysine [cytosol] + H+ [cytosol]
   Genes: 152331_._22_._peg_._1500

54. Glycine betaine transport via ABC system, EC 3.A.1.12.-
   H2O [cytosol] + ATP [cytosol] + BET [extracellular] -> ADP [cytosol] + Phosphate [cytosol] + H+ [cytosol] + BET [cytosol]
   Genes: ((152331_._22_._peg_._1225 or 152331_._22_._peg_._1560) and (152331_._22_._peg_._1225 or 152331_._22_._peg_._1561) and 152331_._22_._peg_._1559) or 152331_._22_._peg_._1559

55. Gly-Try ABC transporters, EC 3.A.1.5.-
   H2O [cytosol] + ATP [cytosol] + Gly-Tyr [extracellular] -> ADP [cytosol] + Phosphate [cytosol] + H+ [cytosol] + Gly-Tyr [cytosol]
   Genes: (152331_._22_._peg_._1052 or 152331_._22_._peg_._1422) or (152331_._22_._peg_._1054 or 152331_._22_._peg_._1420) or (152331_._22_._peg_._1051 or 152331_._22_._peg_._1421) or (152331_._22_._peg_._1055 or 152331_._22_._peg_._1296 or 152331_._22_._peg_._1298 or 152331_._22_._peg_._1417 or 152331_._22_._peg_._1418 or 152331_._22_._peg_._1916 or 152331_._22_._peg_._2000 or 152331_._22_._peg_._258 or 152331_._22_._peg_._279 or 152331_._22_._peg_._600 or 152331_._22_._peg_._641 or 152331_._22_._peg_._666 or 152331_._22_._peg_._734 or 152331_._22_._peg_._741 or 152331_._22_._peg_._769 or 152331_._22_._peg_._796 or 152331_._22_._peg_._830)

56. ATP phosphohydrolase (ferric-ion-transporting), EC 3.6.3.30, 7.2.2.e
   H2O [cytosol] + ATP [cytosol] + fe3 [extracellular] -> ADP [cytosol] + Phosphate [cytosol] + H+ [cytosol] + fe3 [cytosol]

57. Proton sodium antiport
   H+ [cytosol] + Na+ [extracellular] <-> H+ [extracellular] + Na+ [cytosol]
   Genes: (152331_._22_._peg_._1400 or 152331_._22_._peg_._958) or (152331_._22_._peg_._1190 or 152331_._22_._peg_._1864 or 152331_._22_._peg_._1975) or (152331_._22_._peg_._1190 or 152331_._22_._peg_._1864 or 152331_._22_._peg_._1975)

58. manganese transport in via proton symport, EC 2.A.55.-.-
   Mn2+ [extracellular] + H+ [extracellular] -> Mn2+ [cytosol] + H+ [cytosol]
   Genes: 152331_._22_._peg_._226 or 152331_._22_._peg_._2409 or 152331_._22_._peg_._510 or 152331_._22_._peg_._719 or 152331_._22_._peg_._737

59. cobalt transport in/out via permease (no H+)
   Co2+ [cytosol] <-> Co2+ [extracellular]
   Genes: 152331_._22_._peg_._1889 or 152331_._22_._peg_._225

60. arsenobetaine transport in via ABC system
   H2O [cytosol] + ATP [cytosol] + ARSENOBETAINE [extracellular] -> ADP [cytosol] + Phosphate [cytosol] + H+ [cytosol] + ARSENOBETAINE [cytosol]
   Genes: (152331_._22_._peg_._1225 or 152331_._22_._peg_._1560) and (152331_._22_._peg_._1225 or 152331_._22_._peg_._1561) and 152331_._22_._peg_._1559

61. L-methionine S-oxide transport via ABC system
   H2O [cytosol] + ATP [cytosol] + L-Methionine S-oxide [extracellular] -> ADP [cytosol] + Phosphate [cytosol] + H+ [cytosol] + L-Methionine S-oxide [cytosol]
   Genes: (152331_._22_._peg_._1313 or 152331_._22_._peg_._2282) and (152331_._22_._peg_._1314 or 152331_._22_._peg_._2281)

62. Transport of a-ketoglutarate, extracellular, EC 2.A.1.6.-
   2-Oxoglutarate [extracellular] + H+ [extracellular] <-> 2-Oxoglutarate [cytosol] + H+ [cytosol]
   Genes: 152331_._22_._peg_._712

63. Mercury (Hg+2) ABC transporter
   H2O [cytosol] + ATP [cytosol] + Hg2+ [cytosol] -> ADP [cytosol] + Phosphate [cytosol] + H+ [cytosol] + Hg2+ [extracellular]
   Genes: 152331_._22_._peg_._1445 or 152331_._22_._peg_._544 or 152331_._22_._peg_._690

64. oligopeptide-transporting ATPase, EC 3.6.3.23, 3.A.1.5.-
   H2O [cytosol] + ATP [cytosol] + Ala-Leu [extracellular] -> ADP [cytosol] + Phosphate [cytosol] + H+ [cytosol] + Ala-Leu [cytosol]
   Genes: (152331_._22_._peg_._1052 or 152331_._22_._peg_._1422) or (152331_._22_._peg_._1054 or 152331_._22_._peg_._1420) or (152331_._22_._peg_._1051 or 152331_._22_._peg_._1421) or (152331_._22_._peg_._1055 or 152331_._22_._peg_._1296 or 152331_._22_._peg_._1298 or 152331_._22_._peg_._1417 or 152331_._22_._peg_._1418 or 152331_._22_._peg_._1916 or 152331_._22_._peg_._2000 or 152331_._22_._peg_._258 or 152331_._22_._peg_._279 or 152331_._22_._peg_._600 or 152331_._22_._peg_._641 or 152331_._22_._peg_._666 or 152331_._22_._peg_._734 or 152331_._22_._peg_._741 or 152331_._22_._peg_._769 or 152331_._22_._peg_._796 or 152331_._22_._peg_._830)

65. oligopeptide-transporting ATPase, EC 3.6.3.23
   H2O [cytosol] + ATP [cytosol] + gly-asp-L [extracellular] -> ADP [cytosol] + Phosphate [cytosol] + H+ [cytosol] + gly-asp-L [cytosol]
   Genes: (152331_._22_._peg_._1052 or 152331_._22_._peg_._1422) or (152331_._22_._peg_._1054 or 152331_._22_._peg_._1420) or (152331_._22_._peg_._1051 or 152331_._22_._peg_._1421) or (152331_._22_._peg_._1055 or 152331_._22_._peg_._1296 or 152331_._22_._peg_._1298 or 152331_._22_._peg_._1417 or 152331_._22_._peg_._1418 or 152331_._22_._peg_._1916 or 152331_._22_._peg_._2000 or 152331_._22_._peg_._258 or 152331_._22_._peg_._279 or 152331_._22_._peg_._600 or 152331_._22_._peg_._641 or 152331_._22_._peg_._666 or 152331_._22_._peg_._734 or 152331_._22_._peg_._741 or 152331_._22_._peg_._769 or 152331_._22_._peg_._796 or 152331_._22_._peg_._830)

66. cytochrome oxidase bd (menaquinol-8: 2 protons)
   0.5 O2 [cytosol] + 2 H+ [cytosol] + Menaquinol 8 [cytosol] -> H2O [cytosol] + 2 H+ [extracellular] + Menaquinone 8 [cytosol]
   Genes: 152331_._22_._peg_._1627 or 152331_._22_._peg_._1628

67. Hypoxanthine ion-coupled transport
   H+ [extracellular] + HYXN [extracellular] <-> H+ [cytosol] + HYXN [cytosol]
   Genes: 152331_._22_._peg_._1084

68. Crotono-betaine ABC transport
   H2O [cytosol] + ATP [cytosol] + crotonobetaine [extracellular] -> ADP [cytosol] + Phosphate [cytosol] + H+ [cytosol] + crotonobetaine [cytosol]
   Genes: (152331_._22_._peg_._1225 or 152331_._22_._peg_._1560) and (152331_._22_._peg_._1225 or 152331_._22_._peg_._1561) and 152331_._22_._peg_._1559

69. Dipeptide transport via ABC system (gly-pro-L), EC 3.A.1.5.-
   H2O [cytosol] + ATP [cytosol] + gly-pro-L [extracellular] -> ADP [cytosol] + Phosphate [cytosol] + H+ [cytosol] + gly-pro-L [cytosol]
   Genes: (152331_._22_._peg_._1052 or 152331_._22_._peg_._1422) or (152331_._22_._peg_._1054 or 152331_._22_._peg_._1420) or (152331_._22_._peg_._1051 or 152331_._22_._peg_._1421) or (152331_._22_._peg_._1055 or 152331_._22_._peg_._1296 or 152331_._22_._peg_._1298 or 152331_._22_._peg_._1417 or 152331_._22_._peg_._1418 or 152331_._22_._peg_._1916 or 152331_._22_._peg_._2000 or 152331_._22_._peg_._258 or 152331_._22_._peg_._279 or 152331_._22_._peg_._600 or 152331_._22_._peg_._641 or 152331_._22_._peg_._666 or 152331_._22_._peg_._734 or 152331_._22_._peg_._741 or 152331_._22_._peg_._769 or 152331_._22_._peg_._796 or 152331_._22_._peg_._830)

70. Gly-Leu ABC transporters, EC 3.A.1.5.-
   H2O [cytosol] + ATP [cytosol] + Gly-Leu [extracellular] -> ADP [cytosol] + Phosphate [cytosol] + H+ [cytosol] + Gly-Leu [cytosol]
   Genes: (152331_._22_._peg_._1052 or 152331_._22_._peg_._1422) or (152331_._22_._peg_._1054 or 152331_._22_._peg_._1420) or (152331_._22_._peg_._1051 or 152331_._22_._peg_._1421) or (152331_._22_._peg_._1055 or 152331_._22_._peg_._1296 or 152331_._22_._peg_._1298 or 152331_._22_._peg_._1417 or 152331_._22_._peg_._1418 or 152331_._22_._peg_._1916 or 152331_._22_._peg_._2000 or 152331_._22_._peg_._258 or 152331_._22_._peg_._279 or 152331_._22_._peg_._600 or 152331_._22_._peg_._641 or 152331_._22_._peg_._666 or 152331_._22_._peg_._734 or 152331_._22_._peg_._741 or 152331_._22_._peg_._769 or 152331_._22_._peg_._796 or 152331_._22_._peg_._830)

71. Biotin ABC transporter
   H2O [cytosol] + ATP [cytosol] + BIOT [extracellular] -> ADP [cytosol] + Phosphate [cytosol] + H+ [cytosol] + BIOT [cytosol]
   Genes: 152331_._22_._peg_._1581

72. O2 transport via diffusion
   O2 [extracellular] <-> O2 [cytosol]

73. Dipeptide transport via ABC system (gly-glu)
   H2O [cytosol] + ATP [cytosol] + gly-glu-L [extracellular] -> ADP [cytosol] + Phosphate [cytosol] + H+ [cytosol] + gly-glu-L [cytosol]
   Genes: (152331_._22_._peg_._1052 or 152331_._22_._peg_._1422) or (152331_._22_._peg_._1054 or 152331_._22_._peg_._1420) or (152331_._22_._peg_._1051 or 152331_._22_._peg_._1421) or (152331_._22_._peg_._1055 or 152331_._22_._peg_._1296 or 152331_._22_._peg_._1298 or 152331_._22_._peg_._1417 or 152331_._22_._peg_._1418 or 152331_._22_._peg_._1916 or 152331_._22_._peg_._2000 or 152331_._22_._peg_._258 or 152331_._22_._peg_._279 or 152331_._22_._peg_._600 or 152331_._22_._peg_._641 or 152331_._22_._peg_._666 or 152331_._22_._peg_._734 or 152331_._22_._peg_._741 or 152331_._22_._peg_._769 or 152331_._22_._peg_._796 or 152331_._22_._peg_._830)

74. oligopeptide-transporting ATPase, EC 3.6.3.23, 3.A.1.5.-
   H2O [cytosol] + ATP [cytosol] + Ala-Gln [extracellular] -> ADP [cytosol] + Phosphate [cytosol] + H+ [cytosol] + Ala-Gln [cytosol]
   Genes: (152331_._22_._peg_._1052 or 152331_._22_._peg_._1422) or (152331_._22_._peg_._1054 or 152331_._22_._peg_._1420) or (152331_._22_._peg_._1051 or 152331_._22_._peg_._1421) or (152331_._22_._peg_._1055 or 152331_._22_._peg_._1296 or 152331_._22_._peg_._1298 or 152331_._22_._peg_._1417 or 152331_._22_._peg_._1418 or 152331_._22_._peg_._1916 or 152331_._22_._peg_._2000 or 152331_._22_._peg_._258 or 152331_._22_._peg_._279 or 152331_._22_._peg_._600 or 152331_._22_._peg_._641 or 152331_._22_._peg_._666 or 152331_._22_._peg_._734 or 152331_._22_._peg_._741 or 152331_._22_._peg_._769 or 152331_._22_._peg_._796 or 152331_._22_._peg_._830)

75. Uracil permease, EC 2.A.40.-.-
   H+ [extracellular] + Uracil [extracellular] <-> H+ [cytosol] + Uracil [cytosol]
   Genes: (152331_._22_._peg_._1160 or 152331_._22_._peg_._527) or 152331_._22_._peg_._1359

76. ATP phosphohydrolase (polar-amino-acid-importing), EC 3.6.3.21, 7.4.2.1
   H2O [cytosol] + ATP [cytosol] + L-Glutamine [extracellular] -> ADP [cytosol] + Phosphate [cytosol] + L-Glutamine [cytosol] + H+ [cytosol]
   Genes: 152331_._22_._peg_._1407

77. Dipeptide transport via ABC system (met-ala), EC 3.A.1.5.-
   H2O [cytosol] + ATP [cytosol] + met-L-ala-L [extracellular] -> ADP [cytosol] + Phosphate [cytosol] + H+ [cytosol] + met-L-ala-L [cytosol]
   Genes: (152331_._22_._peg_._1052 or 152331_._22_._peg_._1422) or (152331_._22_._peg_._1054 or 152331_._22_._peg_._1420) or (152331_._22_._peg_._1051 or 152331_._22_._peg_._1421) or (152331_._22_._peg_._1055 or 152331_._22_._peg_._1296 or 152331_._22_._peg_._1298 or 152331_._22_._peg_._1417 or 152331_._22_._peg_._1418 or 152331_._22_._peg_._1916 or 152331_._22_._peg_._2000 or 152331_._22_._peg_._258 or 152331_._22_._peg_._279 or 152331_._22_._peg_._600 or 152331_._22_._peg_._641 or 152331_._22_._peg_._666 or 152331_._22_._peg_._734 or 152331_._22_._peg_._741 or 152331_._22_._peg_._769 or 152331_._22_._peg_._796 or 152331_._22_._peg_._830)

78. Dipeptide transport via ABC system (gly-asn), EC 3.A.1.5.-
   H2O [cytosol] + ATP [cytosol] + gly-asn-L [extracellular] -> ADP [cytosol] + Phosphate [cytosol] + H+ [cytosol] + gly-asn-L [cytosol]
   Genes: (152331_._22_._peg_._1052 or 152331_._22_._peg_._1422) or (152331_._22_._peg_._1054 or 152331_._22_._peg_._1420) or (152331_._22_._peg_._1051 or 152331_._22_._peg_._1421) or (152331_._22_._peg_._1055 or 152331_._22_._peg_._1296 or 152331_._22_._peg_._1298 or 152331_._22_._peg_._1417 or 152331_._22_._peg_._1418 or 152331_._22_._peg_._1916 or 152331_._22_._peg_._2000 or 152331_._22_._peg_._258 or 152331_._22_._peg_._279 or 152331_._22_._peg_._600 or 152331_._22_._peg_._641 or 152331_._22_._peg_._666 or 152331_._22_._peg_._734 or 152331_._22_._peg_._741 or 152331_._22_._peg_._769 or 152331_._22_._peg_._796 or 152331_._22_._peg_._830)

79. Potassium uptake, EC 1.A.1.-.-
   K+ [extracellular] <-> K+ [cytosol]
   Genes: 152331_._22_._peg_._2218

80. oligopeptide-transporting ATPase, EC 3.6.3.23, 3.A.1.5.-
   H2O [cytosol] + ATP [cytosol] + Ala-His [extracellular] -> ADP [cytosol] + Phosphate [cytosol] + H+ [cytosol] + Ala-His [cytosol]
   Genes: (152331_._22_._peg_._1052 or 152331_._22_._peg_._1422) or (152331_._22_._peg_._1054 or 152331_._22_._peg_._1420) or (152331_._22_._peg_._1051 or 152331_._22_._peg_._1421) or (152331_._22_._peg_._1055 or 152331_._22_._peg_._1296 or 152331_._22_._peg_._1298 or 152331_._22_._peg_._1417 or 152331_._22_._peg_._1418 or 152331_._22_._peg_._1916 or 152331_._22_._peg_._2000 or 152331_._22_._peg_._258 or 152331_._22_._peg_._279 or 152331_._22_._peg_._600 or 152331_._22_._peg_._641 or 152331_._22_._peg_._666 or 152331_._22_._peg_._734 or 152331_._22_._peg_._741 or 152331_._22_._peg_._769 or 152331_._22_._peg_._796 or 152331_._22_._peg_._830)

81. thiamine transport via ABC system, EC 7.6.2.p
   H2O [cytosol] + ATP [cytosol] + Thiamin [extracellular] -> ADP [cytosol] + Phosphate [cytosol] + H+ [cytosol] + Thiamin [cytosol]
   Genes: 152331_._22_._peg_._1270 and 152331_._22_._peg_._1271

82. CO2 transporter via diffusion
   CO2 [extracellular] <-> CO2 [cytosol]

83. nonpolar-amino-acid-transporting ATPase, EC 3.6.3.22
   H2O [cytosol] + ATP [cytosol] + L-Isoleucine [extracellular] -> ADP [cytosol] + Phosphate [cytosol] + H+ [cytosol] + L-Isoleucine [cytosol]

84. Octadecanoate transport via proton symport
   H+ [extracellular] + ocdca [extracellular] -> H+ [cytosol] + ocdca [cytosol]

85. NADH dehydrogenase (demethylmenaquinone-8 & 2.8 protons), EC 1.6.5.3
   NAD [cytosol] + 2.8 H+ [extracellular] + 2-Demethylmenaquinol 8 [cytosol] -> NADH [cytosol] + 3.8 H+ [cytosol] + 2-Demethylmenaquinone 8 [cytosol]

86. L-tryptophan transport in via proton symport, EC 2.A.3.1.-
   L-Tryptophan [extracellular] + H+ [extracellular] -> L-Tryptophan [cytosol] + H+ [cytosol]

87. sulfate transport in via proton symport, EC 2.A.53.-.-
   Sulfate [extracellular] + H+ [extracellular] -> Sulfate [cytosol] + H+ [cytosol]

88. spermidine transport via ABC system, EC 3.6.3.31
   H2O [cytosol] + ATP [cytosol] + Spermidine [extracellular] -> ADP [cytosol] + Phosphate [cytosol] + H+ [cytosol] + Spermidine [cytosol]

89. Dinucleoside transport (dGTP)
   dGTP [extracellular] -> dGTP [cytosol]

90. Menaquinone transport
   Menaquinone 7 [extracellular] -> Menaquinone 7 [cytosol]

91. NMN permease
   Nicotinamide ribonucleotide [extracellular] -> Nicotinamide ribonucleotide [cytosol]

92. Heme transport via ABC system
   H2O [cytosol] + ATP [cytosol] + Heme [extracellular] -> ADP [cytosol] + Phosphate [cytosol] + Heme [cytosol] + H+ [cytosol]

93. nonpolar-amino-acid-transporting ATPase, EC 3.6.3.22
   H2O [cytosol] + ATP [cytosol] + L-Valine [extracellular] -> ADP [cytosol] + Phosphate [cytosol] + H+ [cytosol] + L-Valine [cytosol]

94. calcium transport in/out via proton antiporter, EC 2.A.19.-.-
   Ca2+ [extracellular] + H+ [cytosol] -> Ca2+ [cytosol] + H+ [extracellular]

95. chlorideion transport out via diffusion
   Cl- [extracellular] -> Cl- [cytosol]

96. Pantothenate sodium symporter
   PAN [extracellular] + Na+ [extracellular] -> PAN [cytosol] + Na+ [cytosol]

97. folate transport via proton simport
   H+ [extracellular] + Folate [extracellular] -> H+ [cytosol] + Folate [cytosol]

98. Copper transport via ABC system
   H2O [cytosol] + ATP [cytosol] + Cu2+ [extracellular] -> ADP [cytosol] + Phosphate [cytosol] + Cu2+ [cytosol] + H+ [cytosol]
   Genes: 152331_._22_._peg_._1445 or 152331_._22_._peg_._544 or 152331_._22_._peg_._690

99. Copper-transporting ATPase, EC 3.6.3.-, 3.6.3.4, 3.A.3.-.-
   H2O [cytosol] + ATP [cytosol] + Cu2+ [cytosol] -> ADP [cytosol] + Phosphate [cytosol] + Cu2+ [extracellular] + H+ [cytosol]
   Genes: 152331_._22_._peg_._1445 or 152331_._22_._peg_._544 or 152331_._22_._peg_._690

100. Mg2+-importing ATPase, EC 3.6.3.2, 7.2.2.m
   H2O [cytosol] + ATP [cytosol] + Mg [extracellular] -> ADP [cytosol] + Phosphate [cytosol] + H+ [cytosol] + Mg [cytosol]

101. magnesium transport in/out via permease (no H+), EC 1.A.35.-.-
   Mg [cytosol] <-> Mg [extracellular]
   Genes: 152331_._22_._peg_._1889 or 152331_._22_._peg_._225

Subsystem: Transport